Organism: Rattus norvegicus
Category: Metabolic

## Reactions and transport
1. NADH + Dihydroxyacetone phosphate + Hydrogen Ion => NAD + Glycerol 3-phosphate; catalysed by Glycerol-3-phosphate dehydrogenase [NAD(+)], cytoplasmic (Gpd1l)
2. Tetradecanoyl-CoA + Glycerol 3-phosphate => Coenzyme A + LPA(14:0/0:0); catalysed by Glycerol-3-phosphate acyltransferase 2, mitochondrial (Gpat2)
3. Transport: LPA(14:0/0:0) [Mitochondrial Outer Membrane] => LPA(14:0/0:0) [Endoplasmic Reticulum Membrane]
4. LPA(14:0/0:0) + Palmitoleyl-CoA => Coenzyme A + PA(14:0/16:1(9Z)); catalysed by 1-acylglycerol-3-phosphate O-acyltransferase 1
5. Water + PA(14:0/16:1(9Z)) => DG(14:0/16:1(9Z)/0:0) + Phosphate; catalysed by Lipin 2
6. DG(14:0/16:1(9Z)/0:0) + Docosadienoyl-CoA => Coenzyme A + TG(14:0/16:1(9Z)/22:2(13Z,16Z)); catalysed by Diacylglycerol O-acyltransferase (Dgat1)

## Linked pathways
Glycolysis via Dihydroxyacetone phosphate

## Proteins
Glycerol-3-phosphate dehydrogenase [NAD(+)] (Gpd1l, D3ZAP9); Glycerol-3-phosphate acyltransferase 2, mitochondrial (Gpat2, D3ZI76); 1-acylglycerol-3-phosphate O-acyltransferase 1; Lipin 2; Diacylglycerol O-acyltransferase 1 (Dgat1, Q9ERM3)

## Metabolites
Coenzyme A; DG(14:0/16:1(9Z)/0:0); Dihydroxyacetone phosphate; Docosadienoyl-CoA; Glycerol 3-phosphate; Hydrogen Ion; LPA(14:0/0:0); NAD; NADH; PA(14:0/16:1(9Z)); Palmitoleyl-CoA; Phosphate; TG(14:0/16:1(9Z)/22:2(13Z,16Z)); Tetradecanoyl-CoA; Water

## Summary
A triglyceride (TG, triacylglycerol, TAG, or triacylglyceride) is an ester derived from glycerol and three fatty acids. Triglycerides are the main constituents of body fat in humans and other animals, as well as vegetable fat. They are also present in the blood to enable the bidirectional transference of adipose fat and blood glucose from the liver, and are a major component of human skin oils (Wikipedia). De novo biosynthesis of triglycerides is also known as the phosphatidic acid pathway, and it is mainly associated with the liver and adipose tissue. All membrane-localized enzymes are coloured dark green in the image. First, dihydroxyacetone phosphate (or glycerone phosphate) from glycolysis is used by the cytosolic enzyme glycerol-3-phosphate dehydrogenase [NAD(+)] to synthesize sn-glycerol 3-phosphate. Second, the mitochondrial outer membrane enzyme glycerol-3-phosphate acyltransferase esterifies an acyl-group to the sn-1 position of sn-glycerol 3-phosphate to form 1-acyl-sn-glycerol 3-phosphate (lysophosphatidic acid or LPA). The next three steps are localized to the endoplasmic reticulum membrane. The enzyme 1-acyl-sn-glycerol-3-phosphate acyltransferase converts LPA into phosphatidic acid (1,2-diacyl-sn-glycerol 3-phosphate) by esterifying an acyl-group to the sn-2 position of the glycerol backbone. Next, magnesium-dependent phosphatidate phosphatase catalyzes the conversion of phosphatidic acid into diacylglycerol. Last, the enzyme diacylglycerol O-acyltransferase synthesizes triacylglycerol from diacylglycerol and a fatty acyl-CoA.

Pathway: De Novo Triacylglycerol Biosynthesis TG(14:0/16:1(9Z)/22:2(13Z,16Z)) (SMP0088043, PW089062)